A KEGG organism pathway
Organism: Syntrophomonas wolfei (Prokaryotes > Bacteria > Clostridia > Syntrophomonas)
Derived from the reference map by orthology, which does not show that the pathway is active here.

Reactions:
Nitrogen => Ammonia. 16 ATP + Nitrogen + 8 Reduced ferredoxin + 8 H+ + 16 H2O <=> 16 Orthophosphate + 16 ADP + 8 Oxidized ferredoxin + 2 Ammonia + Hydrogen (R05185, EC 1.18.6.1). Catalysed by nitrogenase iron protein NifH: Swol_0408.
Nitrite => Ammonia. Ammonia + 2 H2O + 6 Ferricytochrome c <=> Nitrite + 6 Ferrocytochrome c + 6 H+ (R05712, EC 1.7.2.2). Catalysed by nitrite reductase (cytochrome c-552): Swol_1521; cytochrome c nitrite reductase small subunit: Swol_1522.

The pathway described above: Nitrogen cycle - Syntrophomonas wolfei
KEGG pathway swo01310
Class: Pathway map

This map is essentially the same as map00910 Nitrogen metabolism, but an emphasis here is how chemical compounds are transformed as a biogeochemical cycle and how different microorganisms are involved in specific transformation processes represented by KEGG module M numbers. They include: nitrogen fixation of converting atmospheric nitrogen to ammonia by diazotrophs, such as Rhizobium and Klebsiella, nitrification or oxidation of ammonia to nitrite and nitrate by denitrifying bacteria, such as Nitrosospira, denitrification or reduction of nitrate ultimately to molecular nitrogen by denitrifying bacteria, such as Pseudomonas, dissimilatory nitrate reduction from nitrate to ammonia by many bacteria including Enterobacteria, and annamox or anaerobic ammonium oxidation for conversion of nitrite and ammonium ion directly to molecular nitrogen by certain Planctomycetota. In the nitrogen cycle, eukaryotes are involved only in the energy-consuming assimilatory nitrate reduction. More details of organism groups responsible for each transformation step can be viewed from Taxonomy mapping.
